m9-EX_glc_e:3.72-EX_fru_e:0.66Context_Model (extrevaro/e-merlin): Alternate Carbon and Nitrogen source, Nucleotide Metabolism
Organism: Pseudomonas putida KT2440
4 reactions and 5 genes.
The model file names no subsystems; reactions are grouped by the subsystem or pathway that their identifiers have in BiGG, VMH, KEGG or MetaCyc, so a group may be only a fragment of its pathway.

reaction | equation | compartment | EC | gene rule | PMID
ALLTNRA: Allantoin racemase | Allantoin (alltn__R_c) <=> Allantoin (alltn_c) | cytosol | - | PP_4310 | -
5HPUDICDC_c: 5-Hydroxy-2-oxo-4-ureido-2,5-dihydro-1H-imidazole-5-carboxylate decarboxylase, spontaneous | H+ + 5-Hydroxy-2-oxo-4-ureido-2,5-dihydro-1H-imidazole-5-carboxylate => Allantoin + CO2 | cytosol | - | PP_4287 | -
URO_c: Urate oxidase | H2O + O2 + Urate C5H4N4O3 => H+ + Hydrogen peroxide + 5-Hydroxyisourate | cytosol | 1.7.3.3 | PP_3099 | -
BUP: Beta ureidopropionase | 3-Ureidoisobutyrate + 2 H+ + H2O => L-3-Amino-isobutanoate + CO2 + Ammonium | cytosol | - | PP_0614 or PP_4034 | -